# Microbial metabolism in diverse environments - Halomonas halophila (part 2 of 2)
KEGG pathway hhao01120
Organism: Halomonas halophila (Prokaryotes > Bacteria > other Gammaproteobacteria > Halomonas)
The steps and any description are KEGG's general ones. This genome's genes are matched to them by orthology.

## Further reactions
  Pyruvate <=> Acetyl-CoA. Pyruvate + CoA + NAD+ <=> Acetyl-CoA + CO2 + NADH + H+ (R00209, EC 1.2.1.104). Catalysed by pyruvate dehydrogenase E1 component: aceE (QWG60_13545); dihydrolipoyl dehydrogenase: lpdA (QWG60_05995); pyruvate dehydrogenase E2 component (dihydrolipoyllysine-residue acetyltransferase): aceF (QWG60_13540).
  Pyruvate + Succinate semialdehyde <=> 2,4-Dihydroxyhept-2-enedioate. Succinate semialdehyde + Pyruvate <=> 2,4-Dihydroxyhept-2-enedioate (R01647, EC 4.1.2.52). Catalysed by 4-hydroxy-2-oxoheptanedioate aldolase: QWG60_05020.
  Succinate semialdehyde <=> Succinate. Succinate semialdehyde + NAD+ + H2O <=> Succinate + NADH + H+ (R00713, EC 1.2.1.16). Catalysed by succinate-semialdehyde dehydrogenase / glutarate-semialdehyde dehydrogenase: QWG60_06125, QWG60_06800.
  Succinate semialdehyde <=> Succinate. Succinate semialdehyde + NADP+ + H2O <=> Succinate + NADPH + H+ (R00714, EC 1.2.1.16, 1.2.1.79). Catalysed by succinate-semialdehyde dehydrogenase / glutarate-semialdehyde dehydrogenase: QWG60_06125, QWG60_06800.
  (S)-3-Hydroxybutanoyl-CoA <=> Acetoacetyl-CoA. (S)-3-Hydroxybutanoyl-CoA + NADP+ <=> Acetoacetyl-CoA + NADPH + H+ (R01976, EC 1.1.1.157). Catalysed by 3-hydroxybutyryl-CoA dehydrogenase: QWG60_05535.
  L-Glutamate <=> L-Glutamine. 2 L-Glutamate + NADP+ <=> L-Glutamine + 2-Oxoglutarate + NADPH + H+ (R00114, EC 1.4.1.13). Catalysed by glutamate synthase (NADPH) large chain: gltB; glutamate synthase (NADPH) small chain: QWG60_14215.
  L-Glutamate <=> 2-Oxoglutarate. L-Glutamate + NAD+ + H2O <=> 2-Oxoglutarate + Ammonia + NADH + H+ (R00243, EC 1.4.1.2). Catalysed by glutamate dehydrogenase: QWG60_06295.
  2-Oxoglutarate <=> Succinyl-CoA. 2-Oxoglutarate + CoA + NAD+ <=> Succinyl-CoA + CO2 + NADH + H+ (R08549, EC 1.2.1.105). Catalysed by 2-oxoglutarate dehydrogenase E1 component: QWG60_05985; dihydrolipoyl dehydrogenase: lpdA; 2-oxoglutarate dehydrogenase E2 component (dihydrolipoamide succinyltransferase): odhB (QWG60_05990).
  4-Aminobutanoate <=> Succinate semialdehyde. 4-Aminobutanoate + 2-Oxoglutarate <=> Succinate semialdehyde + L-Glutamate (R01648, EC 2.6.1.19). Catalysed by 4-aminobutyrate aminotransferase: gabT (QWG60_06120).
  L-Glutamate <=> L-Glutamyl-tRNA(Glu). tRNA(Glu) + L-Glutamate + ATP <=> L-Glutamyl-tRNA(Glu) + Diphosphate + AMP (R05578, EC 6.1.1.17). Catalysed by glutamyl-tRNA synthetase: gltX (QWG60_05945).
  L-Glutamyl-tRNA(Glu) <=> (S)-4-Amino-5-oxopentanoate. L-Glutamyl-tRNA(Glu) + NADPH + H+ <=> (S)-4-Amino-5-oxopentanoate + tRNA(Glu) + NADP+ (R04109, EC 1.2.1.70). Catalysed by glutamyl-tRNA reductase: hemA (QWG60_11310).
  (S)-4-Amino-5-oxopentanoate <=> 5-Aminolevulinate. 5-Aminolevulinate <=> (S)-4-Amino-5-oxopentanoate (R02272, EC 5.4.3.8). Catalysed by glutamate-1-semialdehyde 2,1-aminomutase: hemL (QWG60_16720).
  5-Aminolevulinate <=> Porphobilinogen. 2 5-Aminolevulinate <=> Porphobilinogen + 2 H2O (R00036, EC 4.2.1.24). Catalysed by porphobilinogen synthase: hemB (QWG60_13820).
  Porphobilinogen <=> Hydroxymethylbilane. 4 Porphobilinogen + H2O <=> Hydroxymethylbilane + 4 Ammonia (R00084, EC 2.5.1.61). Catalysed by hydroxymethylbilane synthase: hemC (QWG60_15920).
  Hydroxymethylbilane <=> Uroporphyrinogen III. Hydroxymethylbilane <=> Uroporphyrinogen III + H2O (R03165, EC 4.2.1.75). Catalysed by uroporphyrinogen-III synthase: QWG60_15915.
  Uroporphyrinogen III <=> Precorrin 2. 2 S-Adenosyl-L-methionine + Uroporphyrinogen III <=> 2 S-Adenosyl-L-homocysteine + Precorrin 2 (R03194, EC 2.1.1.107). Catalysed by uroporphyrin-III C-methyltransferase / precorrin-2 dehydrogenase / sirohydrochlorin ferrochelatase: cobA (QWG60_07330); uroporphyrin-III C-methyltransferase: cobA (QWG60_04955); uroporphyrin-III C-methyltransferase: QWG60_15910.
  Precorrin 2 <=> Sirohydrochlorin. Precorrin 2 + NAD+ <=> Sirohydrochlorin + NADH + H+ (R03947, EC 1.3.1.76). Catalysed by uroporphyrin-III C-methyltransferase / precorrin-2 dehydrogenase / sirohydrochlorin ferrochelatase: cobA.
  Isocitrate <=> Glyoxylate. Isocitrate <=> Succinate + Glyoxylate (R00479, EC 4.1.3.1). Catalysed by isocitrate/methylisocitrate lyase: QWG60_06185.
  3-Phospho-D-glycerate <=> 3-Phosphonooxypyruvate. 3-Phospho-D-glycerate + NAD+ <=> 3-Phosphonooxypyruvate + NADH + H+ (R01513, EC 1.1.1.95). Catalysed by D-3-phosphoglycerate dehydrogenase / 2-oxoglutarate reductase: serA (QWG60_00360).
  Glycerone phosphate <=> Methylglyoxal. Glycerone phosphate <=> Methylglyoxal + Orthophosphate (R01016, EC 4.2.3.3). Catalysed by methylglyoxal synthase: QWG60_15880.
  D-Fructose 6-phosphate <=> D-Fructose 1,6-bisphosphate. Diphosphate + D-Fructose 6-phosphate <=> Orthophosphate + D-Fructose 1,6-bisphosphate (R00764, EC 2.7.1.90). Catalysed by ATP-dependent phosphofructokinase / diphosphate-dependent phosphofructokinase: QWG60_06855.
  D-Ribose 5-phosphate <=> 5-Phospho-alpha-D-ribose 1-diphosphate. ATP + D-Ribose 5-phosphate <=> AMP + 5-Phospho-alpha-D-ribose 1-diphosphate (R01049, EC 2.7.6.1). Catalysed by ribose-phosphate pyrophosphokinase: QWG60_11335, QWG60_12265.
  Glutaconyl-1-CoA <=> Crotonoyl-CoA. Glutaconyl-1-CoA <=> Crotonoyl-CoA + CO2 (R03028, EC 1.3.8.6, 7.2.4.5). Catalysed by carboxybiotin decarboxylase: QWG60_14125.
  L-Serine <=> O-Acetyl-L-serine. L-Serine + Acetyl-CoA <=> O-Acetyl-L-serine + CoA (R00586, EC 2.3.1.30). Catalysed by serine O-acetyltransferase: cysE (QWG60_02235).
  Hydrogen sulfide + O-Acetyl-L-serine <=> Acetate + L-Cysteine. O-Acetyl-L-serine + Hydrogen sulfide <=> L-Cysteine + Acetate (R00897, EC 2.5.1.47). Catalysed by cysteine synthase: cysK (QWG60_06530).
  L-Serine <=> 5,10-Methylenetetrahydromethanopterin. L-Serine + 5,6,7,8-Tetrahydromethanopterin <=> 5,10-Methylenetetrahydromethanopterin + Glycine + H2O (R09099, EC 2.1.2.1). Catalysed by glycine hydroxymethyltransferase: glyA.
  2-Phospho-D-glycerate <=> 3-Phospho-D-glycerate (R01518, EC 5.4.2.11, 5.4.2.12). Catalysed by 2,3-bisphosphoglycerate-dependent phosphoglycerate mutase: QWG60_15145; 2,3-bisphosphoglycerate-independent phosphoglycerate mutase: gpmI (QWG60_00185).
  6-Phospho-D-gluconate <=> 6-Phospho-2-dehydro-D-gluconate. 6-Phospho-D-gluconate + NAD+ <=> 6-Phospho-2-dehydro-D-gluconate + NADH + H+ (R02032, EC 1.1.1.43). Catalysed by phosphogluconate 2-dehydrogenase: QWG60_01160, QWG60_12750.
  6-Phospho-D-gluconate <=> 6-Phospho-2-dehydro-D-gluconate. 6-Phospho-D-gluconate + NADP+ <=> 6-Phospho-2-dehydro-D-gluconate + NADPH + H+ (R02034, EC 1.1.1.43). Catalysed by phosphogluconate 2-dehydrogenase: QWG60_01160, QWG60_12750.
  alpha-D-Glucose 6-phosphate <=> beta-D-Fructose 6-phosphate (R02740, EC 5.3.1.9). Catalysed by glucose-6-phosphate isomerase: pgi.
  Homogentisate <=> 4-Maleylacetoacetate. Homogentisate + Oxygen <=> 4-Maleylacetoacetate (R02519, EC 1.13.11.5). Catalysed by homogentisate 1,2-dioxygenase: hmgA (QWG60_00330).
  4-Maleylacetoacetate <=> 4-Fumarylacetoacetate (R03181, EC 5.2.1.2). Catalysed by maleylacetoacetate isomerase: maiA (QWG60_00320).
  4-Hydroxybenzoate <=> Phenol. 4-Hydroxybenzoate <=> Phenol + CO2 (R01238, EC 4.1.1.61). Catalysed by flavin prenyltransferase: QWG60_06865.
  3,4-Dihydroxybenzoate <=> 3-Carboxy-cis,cis-muconate. 3,4-Dihydroxybenzoate + Oxygen <=> 3-Carboxy-cis,cis-muconate (R01631, EC 1.13.11.3). Catalysed by protocatechuate 3,4-dioxygenase, alpha subunit: pcaG (QWG60_01760); protocatechuate 3,4-dioxygenase, beta subunit: pcaH (QWG60_01755).
  Formate <=> CO2. Formate + NAD+ <=> H+ + CO2 + NADH (R00519, EC 1.17.1.9). Catalysed by formate dehydrogenase major subunit: fdhF (QWG60_11215); formate dehydrogenase iron-sulfur subunit: QWG60_11210; formate dehydrogenase subunit delta: QWG60_11225; formate dehydrogenase subunit gamma: QWG60_11205.
  4-Hydroxybenzoate <=> 3,4-Dihydroxybenzoate. 4-Hydroxybenzoate + Oxygen + NADPH + H+ <=> 3,4-Dihydroxybenzoate + NADP+ + H2O (R01298, EC 1.14.13.2). Catalysed by p-hydroxybenzoate 3-monooxygenase: pobA (QWG60_01785).
  Formaldehyde <=> Formate. Formaldehyde + NAD+ + H2O <=> Formate + NADH + H+ (R00604, EC 1.2.1.46). Catalysed by glutathione-independent formaldehyde dehydrogenase: fdhA (QWG60_12960).
  S-(Hydroxymethyl)glutathione <=> S-Formylglutathione. S-(Hydroxymethyl)glutathione + NAD+ <=> S-Formylglutathione + NADH + H+ (R06983, EC 1.1.1.284). Catalysed by S-(hydroxymethyl)glutathione dehydrogenase / alcohol dehydrogenase: QWG60_13020.
  S-Formylglutathione <=> Formate. S-Formylglutathione + H2O <=> Formate + Glutathione (R00527, EC 3.1.2.12). Catalysed by S-formylglutathione hydrolase: fghA (QWG60_13015).
  D-Gluconic acid <=> 6-Phospho-D-gluconate. ATP + D-Gluconic acid <=> ADP + 6-Phospho-D-gluconate (R01737, EC 2.7.1.12). Catalysed by gluconokinase: QWG60_12145.
  2-Keto-D-gluconic acid <=> 6-Phospho-2-dehydro-D-gluconate. ATP + 2-Keto-D-gluconic acid <=> ADP + 6-Phospho-2-dehydro-D-gluconate (R02658, EC 2.7.1.13). Catalysed by dehydrogluconokinase: QWG60_01165.
  2-Dehydro-3-deoxy-D-gluconate <=> (4S)-4,6-Dihydroxy-2,5-dioxohexanoate. 2-Dehydro-3-deoxy-D-gluconate + NAD+ <=> (4S)-4,6-Dihydroxy-2,5-dioxohexanoate + NADH + H+ (R01542, EC 1.1.1.127). Catalysed by 2-dehydro-3-deoxy-D-gluconate 5-dehydrogenase: kduD (QWG60_05080).
  L-Aspartate 4-semialdehyde <=> (2S,4S)-4-Hydroxy-2,3,4,5-tetrahydrodipicolinate. L-Aspartate 4-semialdehyde + Pyruvate <=> (2S,4S)-4-Hydroxy-2,3,4,5-tetrahydrodipicolinate + H2O (R10147, EC 4.3.3.7). Catalysed by 4-hydroxy-tetrahydrodipicolinate synthase: dapA (QWG60_13585).
  Ectoine <=> 5-Hydroxyectoine. Ectoine + 2-Oxoglutarate + Oxygen <=> 5-Hydroxyectoine + Succinate + CO2 (R08050, EC 1.14.11.55). Catalysed by ectoine hydroxylase: thpD (QWG60_01470).
  5-Hydroxyectoine <=> (2S,3S)-2-Acetamido-3-hydroxy-4-aminobutyrate. 5-Hydroxyectoine + H2O <=> (2S,3S)-2-Acetamido-3-hydroxy-4-aminobutyrate (R13638, EC 3.5.4.44). Catalysed by ectoine hydrolase: doeA.
  (2S,3S)-2-Acetamido-3-hydroxy-4-aminobutyrate <=> 4-Amino-L-allothreonine. (2S,3S)-2-Acetamido-3-hydroxy-4-aminobutyrate + H2O <=> 4-Amino-L-allothreonine + Acetate (R13639, EC 3.5.1.125). Catalysed by N2-acetyl-L-2,4-diaminobutanoate deacetylase: doeB.
  3-Hydroxypimeloyl-CoA <=> 3-Oxopimeloyl-CoA. 3-Hydroxypimeloyl-CoA + NAD+ <=> 3-Oxopimeloyl-CoA + NADH + H+ (R05305, EC 1.1.1.35). Catalysed by 3-hydroxyacyl-CoA dehydrogenase / enoyl-CoA hydratase / 3-hydroxybutyryl-CoA epimerase / enoyl-CoA isomerase: fadB.
  3-Oxopimeloyl-CoA <=> Glutaryl-CoA. 3-Oxopimeloyl-CoA + CoA <=> Glutaryl-CoA + Acetyl-CoA (R05586, EC 2.3.1.16). Catalysed by acetyl-CoA acyltransferase: fadA.
  Xanthine <=> Urate. Xanthine + NAD+ + H2O <=> Urate + NADH + H+ (R02103, EC 1.17.1.4). Catalysed by xanthine dehydrogenase small subunit: xdhA (QWG60_07820); xanthine dehydrogenase large subunit: xdhB (QWG60_07815).
  5-Hydroxyisourate <=> 5-Hydroxy-2-oxo-4-ureido-2,5-dihydro-1H-imidazole-5-carboxylate. 5-Hydroxyisourate + H2O <=> 5-Hydroxy-2-oxo-4-ureido-2,5-dihydro-1H-imidazole-5-carboxylate (R06601, EC 3.5.2.17). Catalysed by 5-hydroxyisourate hydrolase: uraH (QWG60_00390), uraH (QWG60_03105).
  (S)-Allantoin <=> Allantoate. (S)-Allantoin + H2O <=> Allantoate (R02425, EC 3.5.2.5). Catalysed by allantoinase: puuE (QWG60_03135).
  Urea <=> HCO3- + Ammonia. Urea + 2 H2O <=> HCO3- + 2 Ammonia (R13420, EC 3.5.1.5). Catalysed by urease subunit alpha: ureC (QWG60_07425); urease subunit gamma: ureA (QWG60_07415).
  Ammonia <=> L-Glutamine. ATP + L-Glutamate + Ammonia <=> ADP + Orthophosphate + L-Glutamine (R00253, EC 6.3.1.2). Catalysed by glutamine synthetase: glnA (QWG60_00985), QWG60_11190, QWG60_11245.
  (S)-Ureidoglycine <=> (S)-Ureidoglycolate. (S)-Ureidoglycine + H2O <=> (S)-Ureidoglycolate + Ammonia (R05554, EC 3.5.3.26). Catalysed by (S)-ureidoglycine aminohydrolase: QWG60_03145.
  (S)-Allantoin <=> (R)(-)-Allantoin (R03925, EC 5.1.99.3). Catalysed by allantoin racemase: QWG60_03130.
  Acrylic acid <=> Propenoyl-CoA. Acetyl-CoA + Acrylic acid <=> Acetate + Propenoyl-CoA (R05509, EC 2.8.3.12). Catalysed by glutaconate CoA-transferase, subunit A: QWG60_01730; glutaconate CoA-transferase, subunit B: QWG60_01735.
  3'-Phosphoadenylyl sulfate <=> Adenylyl sulfate. 3'-Phosphoadenylyl sulfate + H2O <=> Adenylyl sulfate + Orthophosphate (R00508, EC 3.1.3.7). Catalysed by 3'(2'), 5'-bisphosphate nucleotidase: cysQ (QWG60_08155), cysQ (QWG60_09110).
  O-Succinyl-L-homoserine + Hydrogen sulfide <=> L-Homocysteine + Succinate (R01288, EC 2.5.1.-). Catalysed by O-succinylhomoserine sulfhydrylase: QWG60_07240.
  Thiosulfate <=> Sulfite. Thiosulfate + Cyanide ion <=> Sulfite + Thiocyanate (R01931, EC 2.8.1.1). Catalysed by thiosulfate/3-mercaptopyruvate sulfurtransferase: QWG60_04335, QWG60_10640; thiosulfate sulfurtransferase: glpE (QWG60_13085).
  D-Glucose 1-phosphate <=> UDP-glucose. UTP + D-Glucose 1-phosphate <=> Diphosphate + UDP-glucose (R00289, EC 2.7.7.9). Catalysed by UTP--glucose-1-phosphate uridylyltransferase: galU (QWG60_08325).
  UDP-glucose <=> UDP-glucuronate. UDP-glucose + H2O + 2 NAD+ <=> UDP-glucuronate + 2 NADH + 2 H+ (R00286, EC 1.1.1.22). Catalysed by UDPglucose 6-dehydrogenase: QWG60_04435, QWG60_08330, QWG60_09090.
  O-Phospho-L-serine <=> L-Serine. O-Phospho-L-serine + H2O <=> L-Serine + Orthophosphate (R00582, EC 3.1.3.3). Catalysed by phosphoserine phosphatase: serB (QWG60_04125).
  Ethanol <=> Acetaldehyde. Ethanol + NADP+ <=> Acetaldehyde + NADPH + H+ (R00746, EC 1.1.1.2). Catalysed by alcohol dehydrogenase (NADP+): QWG60_09955.
  Ethanol <=> Acetaldehyde. Ethanol + NAD+ <=> Acetaldehyde + NADH + H+ (R00754, EC 1.1.1.1). Catalysed by S-(hydroxymethyl)glutathione dehydrogenase / alcohol dehydrogenase: QWG60_13020; alcohol dehydrogenase, propanol-preferring: adhP (QWG60_03305), QWG60_11950; alcohol / (R,R)-butanediol / aldehyde dehydrogenase: QWG60_05550.
  D-Fructose 1-phosphate <=> Glycerone phosphate. D-Fructose 1-phosphate <=> Glycerone phosphate + D-Glyceraldehyde (R02568, EC 4.1.2.13). Catalysed by fructose-bisphosphate aldolase, class II: fba; fructose-bisphosphate aldolase, class I: QWG60_01225.
  alpha-D-Glucose <=> beta-D-Glucose (R01602, EC 5.1.3.3). Catalysed by aldose 1-epimerase: QWG60_05140.
  D-Glucono-1,5-lactone <=> D-Gluconic acid. D-Glucono-1,5-lactone + H2O <=> D-Gluconic acid (R01519, EC 3.1.1.17). Catalysed by gluconolactonase: QWG60_02965.
  beta-D-Glucose <=> beta-D-Glucose 6-phosphate. ATP + beta-D-Glucose <=> ADP + beta-D-Glucose 6-phosphate (R01600, EC 2.7.1.2). Catalysed by glucokinase: glk (QWG60_03670).
  alpha-D-Glucose <=> alpha-D-Glucose 6-phosphate. ATP + alpha-D-Glucose <=> ADP + alpha-D-Glucose 6-phosphate (R01786, EC 2.7.1.2). Catalysed by glucokinase: glk.
  D-Glucose 1-phosphate <=> alpha-D-Glucose 6-phosphate (R00959, EC 5.4.2.2). Catalysed by phosphoglucomutase: pgm (QWG60_09175); phosphomannomutase / phosphoglucomutase: QWG60_14605.
  Butanoyl-CoA <=> Crotonoyl-CoA. Butanoyl-CoA + NAD+ <=> Crotonoyl-CoA + NADH + H+ (R01171, EC 1.3.1.44). Catalysed by enoyl-[acyl-carrier protein] reductase / trans-2-enoyl-CoA reductase (NAD+): QWG60_02340.
  Benzoyl phosphate <=> Benzoate. Benzoyl phosphate + H2O <=> Benzoate + Orthophosphate (R01421, EC 3.6.1.7). Catalysed by acylphosphatase: QWG60_08230.
  Pyridoxamine <=> Pyridoxal. Pyridoxamine + H2O + Oxygen <=> Pyridoxal + Ammonia + Hydrogen peroxide (R01710, EC 1.4.3.5). Catalysed by pyridoxamine 5'-phosphate oxidase: pdxH (QWG60_08545).
  Pyridoxine <=> Pyridoxal. Pyridoxine + Oxygen <=> Pyridoxal + Hydrogen peroxide (R01711, EC 1.4.3.5). Catalysed by pyridoxamine 5'-phosphate oxidase: pdxH.
  L-Homoserine <=> O-Phospho-L-homoserine. ATP + L-Homoserine <=> ADP + O-Phospho-L-homoserine (R01771, EC 2.7.1.39). Catalysed by homoserine kinase type II: QWG60_01490.
  O-Phospho-L-homoserine <=> L-Threonine. O-Phospho-L-homoserine + H2O <=> L-Threonine + Orthophosphate (R01466, EC 4.2.3.1). Catalysed by threonine synthase: thrC (QWG60_14710).
  L-Homoserine <=> L-Aspartate 4-semialdehyde. L-Homoserine + NAD+ <=> L-Aspartate 4-semialdehyde + NADH + H+ (R01773, EC 1.1.1.3). Catalysed by homoserine dehydrogenase: QWG60_14715.
  L-Homoserine <=> L-Aspartate 4-semialdehyde. L-Homoserine + NADP+ <=> L-Aspartate 4-semialdehyde + NADPH + H+ (R01775, EC 1.1.1.3). Catalysed by homoserine dehydrogenase: QWG60_14715.
  L-Homoserine <=> O-Succinyl-L-homoserine. Succinyl-CoA + L-Homoserine <=> CoA + O-Succinyl-L-homoserine (R01777, EC 2.3.1.46). Catalysed by homoserine O-acetyltransferase/O-succinyltransferase: QWG60_15600.
  (S)-Lactaldehyde <=> (S)-Lactate. (S)-Lactaldehyde + NAD+ + H2O <=> (S)-Lactate + NADH + H+ (R01446, EC 1.2.1.22). Catalysed by lactaldehyde dehydrogenase / glycolaldehyde dehydrogenase: aldA.
  L-Rhamnofuranose <=> L-Rhamnono-1,4-lactone. L-Rhamnofuranose + NAD+ <=> L-Rhamnono-1,4-lactone + NADH + H+ (R03942, EC 1.1.1.173). Catalysed by L-rhamnose 1-dehydrogenase: QWG60_05015.
  L-Rhamnonate <=> 2-Dehydro-3-deoxy-L-rhamnonate. L-Rhamnonate <=> 2-Dehydro-3-deoxy-L-rhamnonate + H2O (R03774, EC 4.2.1.90). Catalysed by L-rhamnonate dehydratase: rhmD (QWG60_05000).
  D-Mannonate <=> D-Fructuronate. D-Mannonate + NAD+ <=> D-Fructuronate + NADH + H+ (R02454, EC 1.1.1.57). Catalysed by fructuronate reductase: QWG60_01110.
  epsilon-Caprolactone <=> 6-Hydroxyhexanoic acid. epsilon-Caprolactone + H2O <=> 6-Hydroxyhexanoic acid (R03751, EC 3.1.1.17). Catalysed by gluconolactonase: QWG60_02965.
  N-Succinyl-LL-2,6-diaminoheptanedioate <=> LL-2,6-Diaminoheptanedioate. N-Succinyl-LL-2,6-diaminoheptanedioate + H2O <=> Succinate + LL-2,6-Diaminoheptanedioate (R02734, EC 3.5.1.18). Catalysed by succinyl-diaminopimelate desuccinylase: dapE (QWG60_14510).
  LL-2,6-Diaminoheptanedioate <=> meso-2,6-Diaminoheptanedioate (R02735, EC 5.1.1.7). Catalysed by diaminopimelate epimerase: dapF (QWG60_15940).
  meso-2,6-Diaminoheptanedioate <=> L-Lysine. meso-2,6-Diaminoheptanedioate <=> L-Lysine + CO2 (R00451, EC 4.1.1.20). Catalysed by diaminopimelate decarboxylase: lysA (QWG60_15935).
  D-Fructose <=> D-Fructose 1-phosphate. Protein N(pi)-phospho-L-histidine + D-Fructose <=> Protein histidine + D-Fructose 1-phosphate (R03232, EC 2.7.1.202). Catalysed by fructose PTS system EIIBC or EIIC component: QWG60_03635.
  2-Carboxy-2,5-dihydro-5-oxofuran-2-acetate <=> 3-Carboxy-cis,cis-muconate (R03307, EC 5.5.1.2). Catalysed by 3-carboxy-cis,cis-muconate cycloisomerase: QWG60_01725.
  2-Carboxy-2,5-dihydro-5-oxofuran-2-acetate <=> 2-Oxo-2,3-dihydrofuran-5-acetate. 2-Carboxy-2,5-dihydro-5-oxofuran-2-acetate <=> 2-Oxo-2,3-dihydrofuran-5-acetate + CO2 (R03470, EC 4.1.1.44). Catalysed by 4-carboxymuconolactone decarboxylase: QWG60_02725, QWG60_11690; 3-oxoadipate enol-lactonase / 4-carboxymuconolactone decarboxylase: QWG60_01745.
  3-Hydroxy-3-(4-methylpent-3-en-1-yl)glutaryl-CoA <=> 7-Methyl-3-oxo-6-octenoyl-CoA. 3-Hydroxy-3-(4-methylpent-3-en-1-yl)glutaryl-CoA <=> 7-Methyl-3-oxo-6-octenoyl-CoA + Acetate (R08090, EC 4.1.3.4). Catalysed by hydroxymethylglutaryl-CoA lyase: QWG60_01020, QWG60_10030.
  7-Methyl-3-oxo-6-octenoyl-CoA <=> 5-Methylhex-4-enoyl-CoA + Acetyl-CoA. 7-Methyl-3-oxo-6-octenoyl-CoA + CoA <=> 5-Methylhex-4-enoyl-CoA + Acetyl-CoA (R08091, EC 2.3.1.16). Catalysed by acetyl-CoA acyltransferase: fadA.
  (2E)-5-Methylhexa-2,4-dienoyl-CoA <=> 3-Hydroxy-5-methylhex-4-enoyl-CoA. (2E)-5-Methylhexa-2,4-dienoyl-CoA + H2O <=> 3-Hydroxy-5-methylhex-4-enoyl-CoA (R08093, EC 4.2.1.17). Catalysed by 3-hydroxyacyl-CoA dehydrogenase / enoyl-CoA hydratase / 3-hydroxybutyryl-CoA epimerase / enoyl-CoA isomerase: fadB.
  3-Hydroxy-5-methylhex-4-enoyl-CoA <=> 5-Methyl-3-oxo-4-hexenoyl-CoA. 3-Hydroxy-5-methylhex-4-enoyl-CoA + NAD+ <=> 5-Methyl-3-oxo-4-hexenoyl-CoA + NADH + H+ (R08094, EC 1.1.1.35). Catalysed by 3-hydroxyacyl-CoA dehydrogenase / enoyl-CoA hydratase / 3-hydroxybutyryl-CoA epimerase / enoyl-CoA isomerase: fadB.
  5-Methyl-3-oxo-4-hexenoyl-CoA <=> 3-Methylcrotonyl-CoA. 5-Methyl-3-oxo-4-hexenoyl-CoA + CoA <=> 3-Methylcrotonyl-CoA + Acetyl-CoA (R08095, EC 2.3.1.16). Catalysed by acetyl-CoA acyltransferase: fadA.
  (S)-4-Hydroxymandelate <=> 4-Hydroxyphenylglyoxylate. (S)-4-Hydroxymandelate + Acceptor <=> 4-Hydroxyphenylglyoxylate + Reduced acceptor (R04160, EC 1.1.99.31). Catalysed by (S)-mandelate dehydrogenase: QWG60_01075.
  O-Phospho-L-serine <=> 3-Phosphonooxypyruvate. O-Phospho-L-serine + 2-Oxoglutarate <=> 3-Phosphonooxypyruvate + L-Glutamate (R04173, EC 2.6.1.52). Catalysed by phosphoserine aminotransferase: serC (QWG60_09385).
  2,3,4,5-Tetrahydrodipicolinate <=> (2S,4S)-4-Hydroxy-2,3,4,5-tetrahydrodipicolinate. 2,3,4,5-Tetrahydrodipicolinate + NAD+ + H2O <=> (2S,4S)-4-Hydroxy-2,3,4,5-tetrahydrodipicolinate + NADH + H+ (R04198, EC 1.17.1.8). Catalysed by 4-hydroxy-tetrahydrodipicolinate reductase: dapB (QWG60_15775).
  2,3,4,5-Tetrahydrodipicolinate <=> (2S,4S)-4-Hydroxy-2,3,4,5-tetrahydrodipicolinate. 2,3,4,5-Tetrahydrodipicolinate + NADP+ + H2O <=> (2S,4S)-4-Hydroxy-2,3,4,5-tetrahydrodipicolinate + NADPH + H+ (R04199, EC 1.17.1.8). Catalysed by 4-hydroxy-tetrahydrodipicolinate reductase: dapB.
  2,3,4,5-Tetrahydrodipicolinate <=> N-Succinyl-2-L-amino-6-oxoheptanedioate. Succinyl-CoA + 2,3,4,5-Tetrahydrodipicolinate + H2O <=> CoA + N-Succinyl-2-L-amino-6-oxoheptanedioate (R04365, EC 2.3.1.117). Catalysed by 2,3,4,5-tetrahydropyridine-2,6-dicarboxylate N-succinyltransferase: dapD (QWG60_14505).
  N-Succinyl-LL-2,6-diaminoheptanedioate <=> N-Succinyl-2-L-amino-6-oxoheptanedioate. N-Succinyl-LL-2,6-diaminoheptanedioate + 2-Oxoglutarate <=> N-Succinyl-2-L-amino-6-oxoheptanedioate + L-Glutamate (R04475, EC 2.6.1.17). Catalysed by acetylornithine/N-succinyldiaminopimelate aminotransferase: QWG60_02360; N-succinyldiaminopimelate aminotransferase: dapC (QWG60_14495).
  Chloroacetic acid <=> Glycolate. Chloroacetic acid + H2O <=> Glycolate + Hydrochloric acid (R05287, EC 3.8.1.2). Catalysed by 2-haloacid dehalogenase: QWG60_03485.
  trans-3-Chloro-2-propene-1-ol <=> trans-3-Chloroallyl aldehyde. trans-3-Chloro-2-propene-1-ol + NAD+ <=> trans-3-Chloroallyl aldehyde + NADH + H+ (R05233, EC 1.1.1.1). Catalysed by S-(hydroxymethyl)glutathione dehydrogenase / alcohol dehydrogenase: QWG60_13020; alcohol dehydrogenase, propanol-preferring: adhP, QWG60_11950.
  cis-3-Chloro-2-propene-1-ol <=> cis-3-Chloroallyl aldehyde. cis-3-Chloro-2-propene-1-ol + NAD+ <=> cis-3-Chloroallyl aldehyde + NADH + H+ (R05234, EC 1.1.1.1). Catalysed by S-(hydroxymethyl)glutathione dehydrogenase / alcohol dehydrogenase: QWG60_13020; alcohol dehydrogenase, propanol-preferring: adhP, QWG60_11950.
  Benzoylacetyl-CoA <=> Benzoyl-CoA. Benzoylacetyl-CoA + CoA <=> Benzoyl-CoA + Acetyl-CoA (R05506, EC 2.3.1.16). Catalysed by acetyl-CoA acyltransferase: fadA.
  D-Mannonate <=> 2-Dehydro-3-deoxy-D-gluconate. D-Mannonate <=> 2-Dehydro-3-deoxy-D-gluconate + H2O (R05606, EC 4.2.1.8). Catalysed by mannonate dehydratase: uxuA (QWG60_01115); mannonate dehydratase: QWG60_01085.
  1-Hydroxymethylnaphthalene <=> 1-Naphthaldehyde. 1-Hydroxymethylnaphthalene + NAD+ <=> 1-Naphthaldehyde + NADH + H+ (R06917, EC 1.1.1.1). Catalysed by S-(hydroxymethyl)glutathione dehydrogenase / alcohol dehydrogenase: QWG60_13020; alcohol dehydrogenase, propanol-preferring: adhP, QWG60_11950.
  (2-Naphthyl)methanol <=> 2-Naphthaldehyde. (2-Naphthyl)methanol + NAD+ <=> 2-Naphthaldehyde + NADH + H+ (R06927, EC 1.1.1.1). Catalysed by S-(hydroxymethyl)glutathione dehydrogenase / alcohol dehydrogenase: QWG60_13020; alcohol dehydrogenase, propanol-preferring: adhP, QWG60_11950.
  (S)-Mandelate <=> alpha-Oxo-benzeneacetic acid. (S)-Mandelate + FMN <=> alpha-Oxo-benzeneacetic acid + Reduced FMN (R07664, EC 1.1.99.31). Catalysed by (S)-mandelate dehydrogenase: QWG60_01075.
  Trinitrotoluene <=> 4-Hydroxylamino-2,6-dinitrotoluene. Trinitrotoluene + 2 NADPH + 2 H+ <=> 4-Hydroxylamino-2,6-dinitrotoluene + 2 NADP+ + H2O (R08014, EC 1.-.-.-). Catalysed by N-ethylmaleimide reductase: QWG60_04035.
  Trinitrotoluene <=> 4-Hydroxylamino-2,6-dinitrotoluene. Trinitrotoluene + 2 NADH + 2 H+ <=> 4-Hydroxylamino-2,6-dinitrotoluene + 2 NAD+ + H2O (R08017, EC 1.-.-.-). Catalysed by N-ethylmaleimide reductase: QWG60_04035.
  Trinitrotoluene <=> 2-Hydroxylamino-4,6-dinitrotoluene. Trinitrotoluene + 2 NADH + 2 H+ <=> 2-Hydroxylamino-4,6-dinitrotoluene + 2 NAD+ + H2O (R08042, EC 1.-.-.-). Catalysed by N-ethylmaleimide reductase: QWG60_04035.
  L-Rhamnose <=> L-Rhamnono-1,4-lactone. L-Rhamnose + NADP+ <=> L-Rhamnono-1,4-lactone + NADPH + H+ (R10788, EC 1.1.1.377, 1.1.1.378). Catalysed by L-rhamnose 1-dehydrogenase: QWG60_05015.
  L-Rhamnose <=> L-Rhamnono-1,4-lactone. L-Rhamnose + NAD+ <=> L-Rhamnono-1,4-lactone + NADH + H+ (R10995, EC 1.1.1.378). Catalysed by L-rhamnose 1-dehydrogenase: QWG60_05015.
  3,24-Dioxocholest-4-en-26-oyl-CoA <=> 3-Oxochol-4-en-24-oyl-CoA. 3,24-Dioxocholest-4-en-26-oyl-CoA + CoA <=> 3-Oxochol-4-en-24-oyl-CoA + Propanoyl-CoA (R13467, EC 2.3.1.16). Catalysed by acetyl-CoA acyltransferase: fadA.
  3,22-Dioxochol-4-en-24-oyl-CoA <=> 3-Oxopregnene-20-carboxyl-CoA. 3,22-Dioxochol-4-en-24-oyl-CoA + CoA <=> 3-Oxopregnene-20-carboxyl-CoA + Acetyl-CoA (R13471, EC 2.3.1.16). Catalysed by acetyl-CoA acyltransferase: fadA.
  3-[(3aS,4S,5R,7aS)-5-Hydroxy-7a-methyl-1-oxooctahydro-1H-inden-4-yl]-3-oxopropanoyl-CoA <=> (3aS,4S,5R,7aS)-5-Hydroxy-7a-methyl-1-oxooctahydro-1H-indene-4-carboxyl-CoA + Acetyl-CoA. 3-[(3aS,4S,5R,7aS)-5-Hydroxy-7a-methyl-1-oxooctahydro-1H-inden-4-yl]-3-oxopropanoyl-CoA + CoA <=> (3aS,4S,5R,7aS)-5-Hydroxy-7a-methyl-1-oxooctahydro-1H-indene-4-carboxyl-CoA + Acetyl-CoA (R13479, EC 2.3.1.16). Catalysed by acetyl-CoA acyltransferase: fadA.
  9-Carboxy-6-methyl-3,7-dioxononanoyl-CoA <=> 7-Carboxy-4-methyl-5-oxoheptanoyl-CoA. 9-Carboxy-6-methyl-3,7-dioxononanoyl-CoA + CoA <=> 7-Carboxy-4-methyl-5-oxoheptanoyl-CoA + Acetyl-CoA (R13483, EC 2.3.1.16). Catalysed by acetyl-CoA acyltransferase: fadA.

## Other genes on the map
  kduI (QWG60_05085): 5-dehydro-4-deoxy-D-glucuronate isomerase [K01815; EC 5.3.1.17]

## Modules complete in this genome
  Ectoine biosynthesis, aspartate => ectoine (M00033)
  Pentose phosphate pathway (Pentose phosphate cycle) (M00004)
  Pentose phosphate pathway, oxidative phase, glucose-6P => ribulose-5P (M00006)
  Pentose phosphate pathway, non-oxidative phase, fructose-6P => ribose-5P (M00007)
  Entner-Doudoroff pathway, glucose-6P => glyceraldehyde-3P + pyruvate (M00008)
  Dissimilatory nitrate reduction, nitrate => ammonia (M00530)
  CAM (Crassulacean acid metabolism), dark (M00168)
  Ectoine degradation, ectoine => aspartate (M00919)
  Methylcitrate cycle (M00982)

## Related pathways
  Glycolysis / Gluconeogenesis; Citrate cycle (TCA cycle); Pentose phosphate pathway; Pentose and glucuronate interconversions; Fructose and mannose metabolism; Ascorbate and aldarate metabolism; Purine metabolism; Glycine, serine and threonine metabolism; Lysine biosynthesis; Lysine degradation; Tyrosine metabolism; Phenylalanine metabolism; Chlorocyclohexane and chlorobenzene degradation; Benzoate degradation; Fluorobenzoate degradation; Inositol phosphate metabolism; Pyruvate metabolism; Toluene degradation; Chloroalkane and chloroalkene degradation; Naphthalene degradation; Aminobenzoate degradation; Glyoxylate and dicarboxylate metabolism; Nitrotoluene degradation; Styrene degradation; Methane metabolism; Carbon fixation by Calvin cycle; Other carbon fixation pathways; Vitamin B6 metabolism; Nicotinate and nicotinamide metabolism; Pinene, camphor and geraniol degradation; Nitrogen metabolism; Sulfur metabolism; Caprolactam degradation; Steroid degradation
